iECO111_1330 (pascalaldo/bigg_models_data): Inner Membrane
Organism: an organism or community that the file does not name
7 reactions and 1 gene.

reaction | equation | compartment | EC | gene rule | PMID
S-methylmethionine permease (periplasm) | H+ [periplasm] + S-Methyl-L-methionine [periplasm] -> S-Methyl-L-methionine [cytosol] + H+ [cytosol] | several | - | - | -
Butyrate transport via proton symport; reversible (periplasm) | H+ [periplasm] + Butyrate (n-C4:0) [periplasm] <-> Butyrate (n-C4:0) [cytosol] + H+ [cytosol] | several | - | - | -
5-Dehydro-D-gluconate transport via proton symport; reversible (periplasm) | H+ [periplasm] + 5-Dehydro-D-gluconate [periplasm] <-> H+ [cytosol] + 5-Dehydro-D-gluconate [cytosol] | several | - | - | -
L-idonate transport via proton symport; reversible (periplasm) | L-Idonate [periplasm] + H+ [periplasm] <-> H+ [cytosol] + L-Idonate [cytosol] | several | 3.6.3 | - | -
D-allose transport via ABC system (periplasm) | ATP [cytosol] + D-Allose [periplasm] + H2O [cytosol] -> Phosphate [cytosol] + H+ [cytosol] + D-Allose [cytosol] + ADP [cytosol] | several | - | - | -
Indole transport via proton symport; irreversible (periplasm) | H+ [cytosol] + Indole [cytosol] -> H+ [periplasm] + Indole [periplasm] | several | - | ECO111_0495 | -
acetoacetate transport via proton symport  (periplasm) | H+ [periplasm] + Acetoacetate [periplasm] <-> Acetoacetate [cytosol] + H+ [cytosol] | several | - | - | -